AGORA 1.03 Brevibacillus borstelensis AK1: Transport, extracellular (part 1 of 2)
Organism: Brevibacillus borstelensis AK1
175 reactions and 201 genes.

- 1,2-Diacyl-sn-glycerol (dioctadecanoyl, n-C18:0) [extracellular space] → 1,2-Diacyl-sn-glycerol (dioctadecanoyl, n-C18:0) [cytosol]. 1,2 diacylglycerol transport (extracellular to cytoplasm, n-C18:0), no gene assigned.
- meso-2,6-Diaminoheptanedioate [extracellular space] + proton [extracellular space] ⇌ meso-2,6-Diaminoheptanedioate [cytosol] + proton [cytosol]. meso-2,6-Diaminoheptanedioate transport via proton symport, reversible, no gene assigned.
- 2-Hydroxyphenylacetate [extracellular space] + proton [extracellular space] ⇌ 2-Hydroxyphenylacetate [cytosol] + proton [cytosol]. 2-Hydroxyphenylacetate transport in via proton symport reversible, no gene assigned.
- 3-Hydroxyphenylacetate [extracellular space] + proton [extracellular space] ⇌ 3-Hydroxyphenylacetate [cytosol] + proton [cytosol]. 3-Hydroxyphenylacetate transport in via proton symport reversible, no gene assigned.
- (3,4-dihydroxyphenyl)acetate [extracellular space] + proton [extracellular space] ⇌ (3,4-dihydroxyphenyl)acetate [cytosol] + proton [cytosol]. (3,4-dihydroxyphenyl)acetate transport in via proton symport reversible, no gene assigned.
- 3-methyl-2-oxopentanoate [extracellular space] + proton [extracellular space] ⇌ 3-methyl-2-oxopentanoate [cytosol] + proton [cytosol]. 3-Methyl-2-oxopentanoate transport via proton symport reversible, no gene assigned.
- 4-Aminobenzoate [extracellular space] + proton [extracellular space] → 4-Aminobenzoate [cytosol] + proton [cytosol]. 4-aminobenzoic acid transport via proton symport, no gene assigned.
- acetoacetate [extracellular space] + proton [extracellular space] ⇌ acetoacetate [cytosol] + proton [cytosol]. Acetoacetate Transport via Proton Symport, encoded by g.31926.CDS.4567.
- acetaldehyde [extracellular space] ⇌ acetaldehyde [cytosol]. Acetaldehyde Reversible Transport, no gene assigned.
- N-acetyl-D-glucosamine [extracellular space] + proton [extracellular space] ⇌ N-acetyl-D-glucosamine [cytosol] + proton [cytosol]. acgam[c] transport via proton symport, no gene assigned.
- N-acetyl-D-glucosamine [extracellular space] + Phosphoenolpyruvate [cytosol] → N-acetyl-D-glucosamine 6-phosphate(2-) [cytosol] + pyruvate [cytosol]. N-Acetyl-D-glucosamine transport via PEP:Pyr PTS, encoded by g.31926.CDS.5003 and g.31926.CDS.5003 and (g.31926.CDS.1695 or g.31926.CDS.4603 or g.31926.CDS.5039) and g.31926.CDS.4679.
- acetate [extracellular space] ⇌ acetate [cytosol]. acetate transporter, no gene assigned.
- Adenosylcobalamin [extracellular space] + ATP [cytosol] + Water [cytosol] → Adenosylcobalamin [cytosol] + ADP [cytosol] + proton [cytosol] + hydrogenphosphate [cytosol]. Adenosylcobalamin transport via ABC system, encoded by g.31926.CDS.1592 and g.31926.CDS.1410 and (g.31926.CDS.906 or g.31926.CDS.3846).
- 2-Oxoglutarate [extracellular space] + proton [extracellular space] ⇌ 2-Oxoglutarate [cytosol] + proton [cytosol]. 2-oxoglutarate reversible transport via symport, no gene assigned.
- L-alanyl-L-aspartate [extracellular space] + ATP [cytosol] + Water [cytosol] → ADP [cytosol] + L-alanyl-L-aspartate [cytosol] + proton [cytosol] + hydrogenphosphate [cytosol]. L-alanyl-L-aspartate transport via ABC system, encoded by (g.31926.CDS.1761 or g.31926.CDS.4432 or g.31926.CDS.1125 or g.31926.CDS.2369 or g.31926.CDS.4326 or g.31926.CDS.3203 or g.31926.CDS.3154 or g.31926.CDS.4001 or g.31926.CDS.47 or g.31926.CDS.2735 or g.31926.CDS.3201 or g.31926.CDS.4502) or (g.31926.CDS.1528 or g.31926.CDS.859 or g.31926.CDS.4031 or g.31926.CDS.2995 or g.31926.CDS.4258 or g.31926.CDS.890 or g.31926.CDS.456) or (g.31926.CDS.4385 or g.31926.CDS.3253 or g.31926.CDS.261 or g.31926.CDS.655 or g.31926.CDS.1449 or g.31926.CDS.2768 or g.31926.CDS.2963 or g.31926.CDS.145 or g.31926.CDS.4179 or g.31926.CDS.4073 or g.31926.CDS.1655 or g.31926.CDS.3626 or g.31926.CDS.3046 or g.31926.CDS.2567 or g.31926.CDS.3887) or (g.31926.CDS.4555 or g.31926.CDS.4853 or g.31926.CDS.4415 or g.31926.CDS.2448 or g.31926.CDS.4054) or (g.31926.CDS.4009 or g.31926.CDS.2627 or g.31926.CDS.4547 or g.31926.CDS.816 or g.31926.CDS.2415 or g.31926.CDS.1714 or g.31926.CDS.3089 or g.31926.CDS.4053 or g.31926.CDS.3047 or g.31926.CDS.3716 or g.31926.CDS.3161 or g.31926.CDS.2955 or g.31926.CDS.1575 or g.31926.CDS.4531 or g.31926.CDS.3728 or g.31926.CDS.35 or g.31926.CDS.3118).
- L-alanyl-L-glutamine [extracellular space] + ATP [cytosol] + Water [cytosol] → ADP [cytosol] + L-alanyl-L-glutamine [cytosol] + proton [cytosol] + hydrogenphosphate [cytosol]. L-alanyl-L-glutamine transport via ABC system, encoded by (g.31926.CDS.3154 or g.31926.CDS.47 or g.31926.CDS.4001 or g.31926.CDS.3201 or g.31926.CDS.2735 or g.31926.CDS.4502 or g.31926.CDS.4432 or g.31926.CDS.1761 or g.31926.CDS.1125 or g.31926.CDS.3203 or g.31926.CDS.4326 or g.31926.CDS.2369) or (g.31926.CDS.456 or g.31926.CDS.890 or g.31926.CDS.4258 or g.31926.CDS.2995 or g.31926.CDS.1528 or g.31926.CDS.4031 or g.31926.CDS.859) or (g.31926.CDS.2963 or g.31926.CDS.145 or g.31926.CDS.2567 or g.31926.CDS.3887 or g.31926.CDS.4179 or g.31926.CDS.4073 or g.31926.CDS.1655 or g.31926.CDS.3626 or g.31926.CDS.3046 or g.31926.CDS.4385 or g.31926.CDS.3253 or g.31926.CDS.655 or g.31926.CDS.1449 or g.31926.CDS.2768 or g.31926.CDS.261) or (g.31926.CDS.4054 or g.31926.CDS.2448 or g.31926.CDS.4415 or g.31926.CDS.4853 or g.31926.CDS.4555) or (g.31926.CDS.3161 or g.31926.CDS.3716 or g.31926.CDS.3089 or g.31926.CDS.3047 or g.31926.CDS.4053 or g.31926.CDS.2955 or g.31926.CDS.1575 or g.31926.CDS.3118 or g.31926.CDS.35 or g.31926.CDS.3728 or g.31926.CDS.4531 or g.31926.CDS.2627 or g.31926.CDS.4009 or g.31926.CDS.4547 or g.31926.CDS.1714 or g.31926.CDS.2415 or g.31926.CDS.816).
- L-alanyl-L-glutamate [extracellular space] + ATP [cytosol] + Water [cytosol] → ADP [cytosol] + L-alanyl-L-glutamate [cytosol] + proton [cytosol] + hydrogenphosphate [cytosol]. L-alanyl-L-glutamate transport via ABC system, encoded by (g.31926.CDS.2369 or g.31926.CDS.4326 or g.31926.CDS.3203 or g.31926.CDS.4432 or g.31926.CDS.1125 or g.31926.CDS.1761 or g.31926.CDS.4502 or g.31926.CDS.2735 or g.31926.CDS.3201 or g.31926.CDS.4001 or g.31926.CDS.47 or g.31926.CDS.3154) or (g.31926.CDS.1528 or g.31926.CDS.4031 or g.31926.CDS.2995 or g.31926.CDS.859 or g.31926.CDS.4258 or g.31926.CDS.890 or g.31926.CDS.456) or (g.31926.CDS.3046 or g.31926.CDS.1655 or g.31926.CDS.3626 or g.31926.CDS.4073 or g.31926.CDS.4179 or g.31926.CDS.3887 or g.31926.CDS.2567 or g.31926.CDS.145 or g.31926.CDS.2963 or g.31926.CDS.261 or g.31926.CDS.2768 or g.31926.CDS.1449 or g.31926.CDS.655 or g.31926.CDS.3253 or g.31926.CDS.4385) or (g.31926.CDS.4054 or g.31926.CDS.4853 or g.31926.CDS.4415 or g.31926.CDS.2448 or g.31926.CDS.4555) or (g.31926.CDS.816 or g.31926.CDS.2415 or g.31926.CDS.1714 or g.31926.CDS.4547 or g.31926.CDS.4009 or g.31926.CDS.2627 or g.31926.CDS.4531 or g.31926.CDS.3728 or g.31926.CDS.35 or g.31926.CDS.3118 or g.31926.CDS.2955 or g.31926.CDS.1575 or g.31926.CDS.3089 or g.31926.CDS.3047 or g.31926.CDS.4053 or g.31926.CDS.3716 or g.31926.CDS.3161).
- L-alanylglycine [extracellular space] + ATP [cytosol] + Water [cytosol] → ADP [cytosol] + L-alanylglycine [cytosol] + proton [cytosol] + hydrogenphosphate [cytosol]. L-alanylglycine transport via ABC system, encoded by (g.31926.CDS.47 or g.31926.CDS.4001 or g.31926.CDS.3154 or g.31926.CDS.4502 or g.31926.CDS.2735 or g.31926.CDS.3201 or g.31926.CDS.1761 or g.31926.CDS.4432 or g.31926.CDS.1125 or g.31926.CDS.4326 or g.31926.CDS.3203 or g.31926.CDS.2369) or (g.31926.CDS.456 or g.31926.CDS.890 or g.31926.CDS.4258 or g.31926.CDS.4031 or g.31926.CDS.1528 or g.31926.CDS.2995 or g.31926.CDS.859) or (g.31926.CDS.655 or g.31926.CDS.1449 or g.31926.CDS.2768 or g.31926.CDS.261 or g.31926.CDS.4385 or g.31926.CDS.3253 or g.31926.CDS.2567 or g.31926.CDS.3887 or g.31926.CDS.4179 or g.31926.CDS.4073 or g.31926.CDS.1655 or g.31926.CDS.3626 or g.31926.CDS.3046 or g.31926.CDS.2963 or g.31926.CDS.145) or (g.31926.CDS.4555 or g.31926.CDS.4853 or g.31926.CDS.4415 or g.31926.CDS.2448 or g.31926.CDS.4054) or (g.31926.CDS.3161 or g.31926.CDS.3716 or g.31926.CDS.4053 or g.31926.CDS.3089 or g.31926.CDS.3047 or g.31926.CDS.3118 or g.31926.CDS.35 or g.31926.CDS.4531 or g.31926.CDS.3728 or g.31926.CDS.2955 or g.31926.CDS.1575 or g.31926.CDS.4547 or g.31926.CDS.2627 or g.31926.CDS.4009 or g.31926.CDS.1714 or g.31926.CDS.2415 or g.31926.CDS.816).
- L-alanyl-L-histidine [extracellular space] + ATP [cytosol] + Water [cytosol] → ADP [cytosol] + L-alanyl-L-histidine [cytosol] + proton [cytosol] + hydrogenphosphate [cytosol]. L-alanyl-L-histidine transport via ABC system, encoded by (g.31926.CDS.3154 or g.31926.CDS.47 or g.31926.CDS.4001 or g.31926.CDS.2735 or g.31926.CDS.3201 or g.31926.CDS.4502 or g.31926.CDS.4432 or g.31926.CDS.1125 or g.31926.CDS.1761 or g.31926.CDS.3203 or g.31926.CDS.4326 or g.31926.CDS.2369) or (g.31926.CDS.456 or g.31926.CDS.890 or g.31926.CDS.4258 or g.31926.CDS.1528 or g.31926.CDS.859 or g.31926.CDS.4031 or g.31926.CDS.2995) or (g.31926.CDS.145 or g.31926.CDS.2963 or g.31926.CDS.2567 or g.31926.CDS.3887 or g.31926.CDS.1655 or g.31926.CDS.3046 or g.31926.CDS.3626 or g.31926.CDS.4073 or g.31926.CDS.4179 or g.31926.CDS.4385 or g.31926.CDS.3253 or g.31926.CDS.2768 or g.31926.CDS.655 or g.31926.CDS.1449 or g.31926.CDS.261) or (g.31926.CDS.4555 or g.31926.CDS.4054 or g.31926.CDS.4853 or g.31926.CDS.2448 or g.31926.CDS.4415) or (g.31926.CDS.1714 or g.31926.CDS.2415 or g.31926.CDS.816 or g.31926.CDS.2627 or g.31926.CDS.4009 or g.31926.CDS.4547 or g.31926.CDS.1575 or g.31926.CDS.2955 or g.31926.CDS.3118 or g.31926.CDS.35 or g.31926.CDS.3728 or g.31926.CDS.4531 or g.31926.CDS.3161 or g.31926.CDS.3716 or g.31926.CDS.3089 or g.31926.CDS.3047 or g.31926.CDS.4053).
- L-alanyl-L-leucine [extracellular space] + ATP [cytosol] + Water [cytosol] → ADP [cytosol] + L-alanyl-L-leucine [cytosol] + proton [cytosol] + hydrogenphosphate [cytosol]. L-alanyl-L-leucine transport via ABC system, encoded by (g.31926.CDS.3201 or g.31926.CDS.2735 or g.31926.CDS.4502 or g.31926.CDS.3154 or g.31926.CDS.4001 or g.31926.CDS.47 or g.31926.CDS.2369 or g.31926.CDS.4326 or g.31926.CDS.3203 or g.31926.CDS.1761 or g.31926.CDS.4432 or g.31926.CDS.1125) or (g.31926.CDS.1528 or g.31926.CDS.4031 or g.31926.CDS.2995 or g.31926.CDS.859 or g.31926.CDS.4258 or g.31926.CDS.890 or g.31926.CDS.456) or (g.31926.CDS.1655 or g.31926.CDS.3626 or g.31926.CDS.3046 or g.31926.CDS.4073 or g.31926.CDS.4179 or g.31926.CDS.2567 or g.31926.CDS.3887 or g.31926.CDS.145 or g.31926.CDS.2963 or g.31926.CDS.261 or g.31926.CDS.2768 or g.31926.CDS.655 or g.31926.CDS.1449 or g.31926.CDS.3253 or g.31926.CDS.4385) or (g.31926.CDS.4555 or g.31926.CDS.4054 or g.31926.CDS.4853 or g.31926.CDS.4415 or g.31926.CDS.2448) or (g.31926.CDS.3161 or g.31926.CDS.3716 or g.31926.CDS.3047 or g.31926.CDS.4053 or g.31926.CDS.3089 or g.31926.CDS.2955 or g.31926.CDS.1575 or g.31926.CDS.3118 or g.31926.CDS.35 or g.31926.CDS.3728 or g.31926.CDS.4531 or g.31926.CDS.2627 or g.31926.CDS.4009 or g.31926.CDS.4547 or g.31926.CDS.1714 or g.31926.CDS.2415 or g.31926.CDS.816).
- L-alanyl-L-threonine [extracellular space] + ATP [cytosol] + Water [cytosol] → ADP [cytosol] + L-alanyl-L-threonine [cytosol] + proton [cytosol] + hydrogenphosphate [cytosol]. L-alanyl-L-threonine transport via ABC system, encoded by (g.31926.CDS.1125 or g.31926.CDS.4432 or g.31926.CDS.1761 or g.31926.CDS.3203 or g.31926.CDS.4326 or g.31926.CDS.2369 or g.31926.CDS.3154 or g.31926.CDS.47 or g.31926.CDS.4001 or g.31926.CDS.3201 or g.31926.CDS.2735 or g.31926.CDS.4502) or (g.31926.CDS.4258 or g.31926.CDS.4031 or g.31926.CDS.1528 or g.31926.CDS.859 or g.31926.CDS.2995 or g.31926.CDS.890 or g.31926.CDS.456) or (g.31926.CDS.4073 or g.31926.CDS.4179 or g.31926.CDS.3626 or g.31926.CDS.1655 or g.31926.CDS.3046 or g.31926.CDS.2567 or g.31926.CDS.3887 or g.31926.CDS.2963 or g.31926.CDS.145 or g.31926.CDS.261 or g.31926.CDS.655 or g.31926.CDS.1449 or g.31926.CDS.2768 or g.31926.CDS.3253 or g.31926.CDS.4385) or (g.31926.CDS.4054 or g.31926.CDS.4415 or g.31926.CDS.2448 or g.31926.CDS.4853 or g.31926.CDS.4555) or (g.31926.CDS.816 or g.31926.CDS.1714 or g.31926.CDS.2415 or g.31926.CDS.4547 or g.31926.CDS.4009 or g.31926.CDS.2627 or g.31926.CDS.3728 or g.31926.CDS.4531 or g.31926.CDS.3118 or g.31926.CDS.35 or g.31926.CDS.2955 or g.31926.CDS.1575 or g.31926.CDS.4053 or g.31926.CDS.3047 or g.31926.CDS.3089 or g.31926.CDS.3161 or g.31926.CDS.3716).
- L-alanine [extracellular space] + proton [extracellular space] ⇌ L-alanine [cytosol] + proton [cytosol]. L-Alanine Reversible Transport via Proton Symport, no gene assigned.
- L-alanine [extracellular space] + Sodium [extracellular space] ⇌ L-alanine [cytosol] + Sodium [cytosol]. Alanine-Sodium symporter, encoded by g.31926.CDS.3445.
- AMP [extracellular space] + proton [extracellular space] → AMP [cytosol] + proton [cytosol]. AMP transport in via proton symport, irreversible, no gene assigned.
- Arbutin [extracellular space] + Phosphoenolpyruvate [cytosol] → Arbutin 6-phosphate [cytosol] + pyruvate [cytosol]. arbutin transport via PEP:Pyr PTS, encoded by unknown genes and (g.31926.CDS.5039 or g.31926.CDS.4603 or g.31926.CDS.1695) and g.31926.CDS.4679 and unknown gene.
- L-arabinose [extracellular space] + ATP [cytosol] + Water [cytosol] → ADP [cytosol] + L-arabinose [cytosol] + proton [cytosol] + hydrogenphosphate [cytosol]. L-arabinose transport via ABC system (EC 3.6.3.17), encoded by g.31926.CDS.1153.
- L-argininium(1+) [extracellular space] + proton [extracellular space] → L-argininium(1+) [cytosol] + proton [cytosol]. L arginine transport in via proton symport, encoded by g.31926.CDS.935.
- L-argininium(1+) [extracellular space] + Ornithine [cytosol] ⇌ L-argininium(1+) [cytosol] + Ornithine [extracellular space]. Y+Lat2 Utilized Transport, encoded by g.31926.CDS.3629.
- Arsenobetaine [extracellular space] + ATP [cytosol] + Water [cytosol] → ADP [cytosol] + Arsenobetaine [cytosol] + proton [cytosol] + hydrogenphosphate [cytosol]. arsenobetaine transport in via ABC system, encoded by g.31926.CDS.2030 and g.31926.CDS.2389 and g.31926.CDS.2356.
- Arsenobetaine [extracellular space] + proton [extracellular space] ⇌ Arsenobetaine [cytosol] + proton [cytosol]. arsenobetaine transport in via proton symport, encoded by g.31926.CDS.2265.
- L-asparagine [extracellular space] + proton [extracellular space] ⇌ L-asparagine [cytosol] + proton [cytosol]. L-asparagine reversible transport via proton symport, no gene assigned.
- arsenite [extracellular space] ⇌ arsenite [cytosol]. arsenite transport via diffusion, encoded by g.31926.CDS.2994 or g.31926.CDS.2584.
- arsenate [extracellular space] ⇌ arsenate [cytosol]. Arsenate transport via permease, encoded by g.31926.CDS.2994 or g.31926.CDS.2584.
- L-aspartate(1-) [extracellular space] + ATP [cytosol] + Water [cytosol] → ADP [cytosol] + L-aspartate(1-) [cytosol] + proton [cytosol] + hydrogenphosphate [cytosol]. L-aspartate transport via ABC system (EC 3.6.3.21), encoded by unknown genes and g.31926.CDS.2401 and unknown gene.
- L-aspartate(1-) [extracellular space] + proton [extracellular space] ⇌ L-aspartate(1-) [cytosol] + proton [cytosol]. L-aspartate reversible transport via proton symport, no gene assigned.
- ATP [cytosol] + Biotin [extracellular space] + Water [cytosol] → ADP [cytosol] + Biotin [cytosol] + proton [cytosol] + hydrogenphosphate [cytosol]. Biotin transport via ABC system, encoded by g.31926.CDS.4788.
- butyrate [extracellular space] + proton [extracellular space] → butyrate [cytosol] + proton [cytosol]. Butyrate transport via proton symport, encoded by g.31926.CDS.4567.
- calcium(2+) [extracellular space] + proton [cytosol] → calcium(2+) [cytosol] + proton [extracellular space]. Calcium transport via proton antiport, irreversible, encoded by g.31926.CDS.1075.
- ATP [cytosol] + Cob(I)alamin [extracellular space] + Water [cytosol] → ADP [cytosol] + Cob(I)alamin [cytosol] + proton [cytosol] + hydrogenphosphate [cytosol]. Cob(1)alamin transport via ABC system (EC 3.6.3.33), encoded by unknown gene and (g.31926.CDS.3846 or g.31926.CDS.906) and g.31926.CDS.1410 and g.31926.CDS.1592.
- ATP [cytosol] + Cob(II)alamin [extracellular space] + Water [cytosol] → ADP [cytosol] + Cob(II)alamin [cytosol] + proton [cytosol] + hydrogenphosphate [cytosol]. Cob(II)alamin transport via ABC system, encoded by (g.31926.CDS.906 or g.31926.CDS.3846) and g.31926.CDS.1410 and g.31926.CDS.1592.
- ATP [cytosol] + Cadmium [cytosol] + Water [cytosol] → ADP [cytosol] + Cadmium [extracellular space] + proton [cytosol] + hydrogenphosphate [cytosol]. cadmium transport out via ABC system (EC 3.6.3.3, 3.6.3.46), encoded by g.31926.CDS.3267.
- Cadmium [cytosol] + proton [extracellular space] + potassium [extracellular space] ⇌ Cadmium [extracellular space] + proton [cytosol] + potassium [cytosol]. cadmium transport out via antiport, reversible, encoded by g.31926.CDS.1120.
- potassium [extracellular space] ⇌ potassium [cytosol]. potassium transport via uniport reversible (facilitated diffusion), encoded by g.31926.CDS.2185.
- proton [extracellular space] + potassium [cytosol] → proton [cytosol] + potassium [extracellular space]. potassium proton antiporter irreversible, encoded by (g.31926.CDS.475 or g.31926.CDS.2802) or g.31926.CDS.2800.
- ATP [cytosol] + Water [cytosol] + potassium [extracellular space] → ADP [cytosol] + proton [extracellular space] + potassium [cytosol] + hydrogenphosphate [cytosol]. H+/K+ Gastric/Non-Gastric P-ATPase And ABC ATPase (EC 3.6.3.10, 3.6.3.12), encoded by g.31926.CDS.2967 or g.31926.CDS.2983 or g.31926.CDS.3591.
- proton [extracellular space] + potassium [extracellular space] + Zinc [cytosol] ⇌ proton [cytosol] + potassium [cytosol] + Zinc [extracellular space]. Zinc transport out via antiport, encoded by g.31926.CDS.1120.
- ATP [cytosol] + Water [cytosol] + Zinc [extracellular space] → ADP [cytosol] + proton [cytosol] + hydrogenphosphate [cytosol] + Zinc [cytosol]. zinc transport via ABC system (EC 3.6.3.5), encoded by g.31926.CDS.4687 and g.31926.CDS.3937 and g.31926.CDS.4060.
- ATP [cytosol] + L-cysteinylglycine [extracellular space] + Water [cytosol] → ADP [cytosol] + L-cysteinylglycine [cytosol] + proton [cytosol] + hydrogenphosphate [cytosol]. L-cysteinylglycine transport via ABC system, encoded by (g.31926.CDS.2369 or g.31926.CDS.3203 or g.31926.CDS.4326 or g.31926.CDS.4432 or g.31926.CDS.1761 or g.31926.CDS.1125 or g.31926.CDS.3201 or g.31926.CDS.2735 or g.31926.CDS.4502 or g.31926.CDS.3154 or g.31926.CDS.4001 or g.31926.CDS.47) or (g.31926.CDS.4031 or g.31926.CDS.1528 or g.31926.CDS.2995 or g.31926.CDS.859 or g.31926.CDS.4258 or g.31926.CDS.456 or g.31926.CDS.890) or (g.31926.CDS.3046 or g.31926.CDS.1655 or g.31926.CDS.3626 or g.31926.CDS.4073 or g.31926.CDS.4179 or g.31926.CDS.2567 or g.31926.CDS.3887 or g.31926.CDS.145 or g.31926.CDS.2963 or g.31926.CDS.261 or g.31926.CDS.2768 or g.31926.CDS.1449 or g.31926.CDS.655 or g.31926.CDS.3253 or g.31926.CDS.4385) or (g.31926.CDS.4853 or g.31926.CDS.4415 or g.31926.CDS.2448 or g.31926.CDS.4054 or g.31926.CDS.4555) or (g.31926.CDS.1575 or g.31926.CDS.2955 or g.31926.CDS.3728 or g.31926.CDS.4531 or g.31926.CDS.3118 or g.31926.CDS.35 or g.31926.CDS.4053 or g.31926.CDS.3089 or g.31926.CDS.3047 or g.31926.CDS.3161 or g.31926.CDS.3716 or g.31926.CDS.816 or g.31926.CDS.1714 or g.31926.CDS.2415 or g.31926.CDS.4009 or g.31926.CDS.2627 or g.31926.CDS.4547).
- carbon dioxide [extracellular space] ⇌ carbon dioxide [cytosol]. CO2 Transporter via Diffusion, encoded by unknown gene.
- cytosine [extracellular space] + proton [extracellular space] → cytosine [cytosol] + proton [cytosol]. cytosine transport in via proton symport, encoded by unknown gene and g.31926.CDS.3128.
- ATP [cytosol] + crotonobetaine [extracellular space] + Water [cytosol] → ADP [cytosol] + crotonobetaine [cytosol] + proton [cytosol] + hydrogenphosphate [cytosol]. Crotono-betaine ABC transport, encoded by g.31926.CDS.2356 and g.31926.CDS.2389 and g.31926.CDS.2030.
- L-cysteine [extracellular space] + proton [extracellular space] ⇌ L-cysteine [cytosol] + proton [cytosol]. L-cysteine reversible transport via proton symport, no gene assigned.
- Deoxycytidine [extracellular space] + proton [extracellular space] ⇌ Deoxycytidine [cytosol] + proton [cytosol]. deoxycytidine transport in via proton symport reversible, no gene assigned.
- 2-Dehydro-3-deoxy-D-gluconate [extracellular space] + proton [extracellular space] ⇌ 2-Dehydro-3-deoxy-D-gluconate [cytosol] + proton [cytosol]. 2-dehydro-3-deoxy-D-gluconate transport via proton symport, reversible, encoded by g.31926.CDS.3402.
- ATP [cytosol] + 2-deoxy-D-ribose [extracellular space] + Water [cytosol] → ADP [cytosol] + 2-deoxy-D-ribose [cytosol] + proton [cytosol] + hydrogenphosphate [cytosol]. Deoxyribose transport via ABC system, encoded by g.31926.CDS.154 and (g.31926.CDS.5147 or g.31926.CDS.32) and unknown gene and (g.31926.CDS.3221 or g.31926.CDS.701 or g.31926.CDS.5105).
- etha [extracellular space] + proton [extracellular space] → Ethanolamine [cytosol] + proton [cytosol]. Ethanolamine transport in via proton symport, encoded by g.31926.CDS.2958.
- ATP [cytosol] + Fe2+ [extracellular space] + Water [cytosol] → ADP [cytosol] + Fe2+ [cytosol] + proton [cytosol] + hydrogenphosphate [cytosol]. iron (II) transport via ABC system, encoded by g.31926.CDS.2986 or g.31926.CDS.3087.
- 2 Fe2+ + proton + Nicotinamide adenine dinucleotide ⇌ 2 Fe3+ + Nicotinamide adenine dinucleotide - reduced in the cytosol. Fe2 NAD oxidoreductase, encoded by g.31926.CDS.2508 or g.31926.CDS.2278.
- ATP [cytosol] + Fe3+ [extracellular space] + Water [cytosol] → ADP [cytosol] + Fe3+ [cytosol] + proton [cytosol] + hydrogenphosphate [cytosol]. iron (III) transport via ABC system (EC 3.6.3.30), encoded by unknown gene.
- Fe3+ [extracellular space] → Fe3+ [cytosol]. iron III transport, encoded by g.31926.CDS.2355 and g.31926.CDS.2133.
- ATP [cytosol] + 2 Citrate [extracellular space] + Fe3+ [extracellular space] + Water [cytosol] → ADP [cytosol] + 2 Citrate [cytosol] + Fe3+ [cytosol] + proton [cytosol] + hydrogenphosphate [cytosol]. iron (III) dicitrate transport via ABC system, encoded by g.31926.CDS.5209.
- Folate [extracellular space] + proton [extracellular space] ⇌ Folate [cytosol] + proton [cytosol]. Folate transport via proton simport, encoded by unknown gene.
- D-Fructose [extracellular space] + Phosphoenolpyruvate [cytosol] → D-Fructose 1-phosphate [cytosol] + pyruvate [cytosol]. D-fructose transport via PEP:Pyr PTS, encoded by g.31926.CDS.4858 and g.31926.CDS.4679 and g.31926.CDS.4858 and (g.31926.CDS.5039 or g.31926.CDS.4603 or g.31926.CDS.1695) and g.31926.CDS.4858.
- Fumarate [extracellular space] + proton [extracellular space] ⇌ Fumarate [cytosol] + proton [cytosol]. fumarate reversible transport via symport, encoded by g.31926.CDS.2275 or g.31926.CDS.3710 or g.31926.CDS.2225 or g.31926.CDS.2689 or g.31926.CDS.5202 or g.31926.CDS.600.
- galactitol [extracellular space] + Phosphoenolpyruvate [cytosol] → Galactitol 1-phosphate [cytosol] + pyruvate [cytosol]. Galactitol transport via PEP:Pyr PTS, encoded by unknown genes and (g.31926.CDS.1695 or g.31926.CDS.4603 or g.31926.CDS.5039) and unknown gene and g.31926.CDS.4679.
- D-Glucosamine [extracellular space] + Phosphoenolpyruvate [cytosol] → D-Glucosamine 6-phosphate [cytosol] + pyruvate [cytosol]. D-glucosamine transport via PEP:Pyr PTS, encoded by (g.31926.CDS.4603 or g.31926.CDS.5039 or g.31926.CDS.1695) and g.31926.CDS.4679.
- ATP [cytosol] + gamma-butyrobetaine [extracellular space] + Water [cytosol] → ADP [cytosol] + gamma-butyrobetaine [cytosol] + proton [cytosol] + hydrogenphosphate [cytosol]. gbbtn[c] ABC transport, encoded by g.31926.CDS.2356 and g.31926.CDS.2030 and g.31926.CDS.2389.
- glycolaldehyde [extracellular space] ⇌ glycolaldehyde [cytosol]. Glycoaldehydye reversible transport, no gene assigned.
- D-gluconate [extracellular space] + proton [extracellular space] ⇌ D-gluconate [cytosol] + proton [cytosol]. D-gluconate transport via proton symport, reversible, no gene assigned.
- ATP [cytosol] + D-glucose [extracellular space] + Water [cytosol] → ADP [cytosol] + D-glucose [cytosol] + proton [cytosol] + hydrogenphosphate [cytosol]. D-glucose transport via ABC system (EC 3.6.3.17), encoded by g.31926.CDS.1153.
- D-glucose [extracellular space] + Phosphoenolpyruvate [cytosol] → D-Glucose 6-phosphate [cytosol] + pyruvate [cytosol]. D-glucose transport via PEP:Pyr PTS, encoded by (g.31926.CDS.4905 and unknown genes and g.31926.CDS.4679 and unknown gene and (g.31926.CDS.1695 or g.31926.CDS.5039 or g.31926.CDS.4603) and g.31926.CDS.4905).
- ATP [cytosol] + L-glutamine [extracellular space] + Water [cytosol] → ADP [cytosol] + L-glutamine [cytosol] + proton [cytosol] + hydrogenphosphate [cytosol]. L-glutamine transport via ABC system (EC 3.6.3.21), encoded by (g.31926.CDS.2281 or g.31926.CDS.2259) and unknown gene and (g.31926.CDS.2928 or g.31926.CDS.336).
- L-glutamine [extracellular space] + proton [extracellular space] ⇌ L-glutamine [cytosol] + proton [cytosol]. L-glutamine reversible transport via proton symport, no gene assigned.
- L-glutamine [extracellular space] + Sodium [extracellular space] → L-glutamine [cytosol] + Sodium [cytosol]. Transport of L-Glutamine  via Sodium Symport, Reversible, encoded by g.31926.CDS.2825.
- ATP [cytosol] + L-glutamate(1-) [extracellular space] + Water [cytosol] → ADP [cytosol] + L-glutamate(1-) [cytosol] + proton [cytosol] + hydrogenphosphate [cytosol]. L-glutamate transport via ABC system (EC 3.6.3.21), encoded by unknown genes and g.31926.CDS.2401 and unknown gene.
- L-glutamate(1-) [extracellular space] + proton [extracellular space] ⇌ L-glutamate(1-) [cytosol] + proton [cytosol]. L-glutamate transport via proton symport, reversible, encoded by g.31926.CDS.3661 or g.31926.CDS.3752 or g.31926.CDS.2774.
- ATP [cytosol] + Glycyl-L-asparagine [extracellular space] + Water [cytosol] → ADP [cytosol] + Glycyl-L-asparagine [cytosol] + proton [cytosol] + hydrogenphosphate [cytosol]. Glycyl-L-asparagine transport via ABC system, encoded by (g.31926.CDS.4502 or g.31926.CDS.2735 or g.31926.CDS.3201 or g.31926.CDS.47 or g.31926.CDS.4001 or g.31926.CDS.3154 or g.31926.CDS.3203 or g.31926.CDS.4326 or g.31926.CDS.2369 or g.31926.CDS.4432 or g.31926.CDS.1761 or g.31926.CDS.1125) or (g.31926.CDS.890 or g.31926.CDS.456 or g.31926.CDS.4258 or g.31926.CDS.4031 or g.31926.CDS.1528 or g.31926.CDS.2995 or g.31926.CDS.859) or (g.31926.CDS.4385 or g.31926.CDS.3253 or g.31926.CDS.2768 or g.31926.CDS.655 or g.31926.CDS.1449 or g.31926.CDS.261 or g.31926.CDS.145 or g.31926.CDS.2963 or g.31926.CDS.3887 or g.31926.CDS.2567 or g.31926.CDS.3046 or g.31926.CDS.1655 or g.31926.CDS.3626 or g.31926.CDS.4179 or g.31926.CDS.4073) or (g.31926.CDS.4853 or g.31926.CDS.2448 or g.31926.CDS.4415 or g.31926.CDS.4054 or g.31926.CDS.4555) or (g.31926.CDS.3089 or g.31926.CDS.3047 or g.31926.CDS.4053 or g.31926.CDS.3716 or g.31926.CDS.3161 or g.31926.CDS.3728 or g.31926.CDS.4531 or g.31926.CDS.35 or g.31926.CDS.3118 or g.31926.CDS.1575 or g.31926.CDS.2955 or g.31926.CDS.4547 or g.31926.CDS.4009 or g.31926.CDS.2627 or g.31926.CDS.816 or g.31926.CDS.2415 or g.31926.CDS.1714).
- ATP [cytosol] + Glycyl-L-aspartate [extracellular space] + Water [cytosol] → ADP [cytosol] + Glycyl-L-aspartate [cytosol] + proton [cytosol] + hydrogenphosphate [cytosol]. Glycyl-L-aspartate transport via ABC system, encoded by (g.31926.CDS.4326 or g.31926.CDS.3203 or g.31926.CDS.2369 or g.31926.CDS.1761 or g.31926.CDS.4432 or g.31926.CDS.1125 or g.31926.CDS.4502 or g.31926.CDS.3201 or g.31926.CDS.2735 or g.31926.CDS.47 or g.31926.CDS.4001 or g.31926.CDS.3154) or (g.31926.CDS.456 or g.31926.CDS.890 or g.31926.CDS.4258 or g.31926.CDS.1528 or g.31926.CDS.4031 or g.31926.CDS.2995 or g.31926.CDS.859) or (g.31926.CDS.145 or g.31926.CDS.2963 or g.31926.CDS.1655 or g.31926.CDS.3046 or g.31926.CDS.3626 or g.31926.CDS.4179 or g.31926.CDS.4073 or g.31926.CDS.2567 or g.31926.CDS.3887 or g.31926.CDS.3253 or g.31926.CDS.4385 or g.31926.CDS.261 or g.31926.CDS.2768 or g.31926.CDS.655 or g.31926.CDS.1449) or (g.31926.CDS.4054 or g.31926.CDS.4853 or g.31926.CDS.2448 or g.31926.CDS.4415 or g.31926.CDS.4555) or (g.31926.CDS.4053 or g.31926.CDS.3089 or g.31926.CDS.3047 or g.31926.CDS.3161 or g.31926.CDS.3716 or g.31926.CDS.1575 or g.31926.CDS.2955 or g.31926.CDS.4531 or g.31926.CDS.3728 or g.31926.CDS.3118 or g.31926.CDS.35 or g.31926.CDS.4009 or g.31926.CDS.2627 or g.31926.CDS.4547 or g.31926.CDS.816 or g.31926.CDS.1714 or g.31926.CDS.2415).
- ATP [cytosol] + glycine betaine [extracellular space] + Water [cytosol] → ADP [cytosol] + glycine betaine [cytosol] + proton [cytosol] + hydrogenphosphate [cytosol]. Glycine betaine transport via ABC system, encoded by (g.31926.CDS.2356 and g.31926.CDS.2389 and g.31926.CDS.2030) or g.31926.CDS.3695 or g.31926.CDS.2030.
- glycine betaine [extracellular space] + proton [extracellular space] ⇌ glycine betaine [cytosol] + proton [cytosol]. Glycine betaine transport via proton symport, reversible, encoded by g.31926.CDS.2265.
- ATP [cytosol] + Glycerol 3-phosphate [extracellular space] + Water [cytosol] → ADP [cytosol] + Glycerol 3-phosphate [cytosol] + proton [cytosol] + hydrogenphosphate [cytosol]. sn-Glycerol 3-phosphate transport via ABC system (EC 3.6.3.20), encoded by g.31926.CDS.2346 or (g.31926.CDS.2221 or g.31926.CDS.2405).
- Glycerol 3-phosphate [extracellular space] + proton [extracellular space] ⇌ Glycerol 3-phosphate [cytosol] + proton [cytosol]. glycerol-3-phosphate transport in via proton symport, encoded by g.31926.CDS.1979.
- ATP [cytosol] + Gly-Cys [extracellular space] + Water [cytosol] → ADP [cytosol] + Gly-Cys [cytosol] + proton [cytosol] + hydrogenphosphate [cytosol]. Gly-Cys ABC transporter, encoded by (g.31926.CDS.4326 or g.31926.CDS.3203 or g.31926.CDS.2369 or g.31926.CDS.1125 or g.31926.CDS.4432 or g.31926.CDS.1761 or g.31926.CDS.3201 or g.31926.CDS.2735 or g.31926.CDS.4502 or g.31926.CDS.3154 or g.31926.CDS.47 or g.31926.CDS.4001) or (g.31926.CDS.4031 or g.31926.CDS.1528 or g.31926.CDS.859 or g.31926.CDS.2995 or g.31926.CDS.4258 or g.31926.CDS.456 or g.31926.CDS.890) or (g.31926.CDS.2963 or g.31926.CDS.145 or g.31926.CDS.3887 or g.31926.CDS.2567 or g.31926.CDS.4179 or g.31926.CDS.4073 or g.31926.CDS.3046 or g.31926.CDS.1655 or g.31926.CDS.3626 or g.31926.CDS.3253 or g.31926.CDS.4385 or g.31926.CDS.655 or g.31926.CDS.1449 or g.31926.CDS.2768 or g.31926.CDS.261) or (g.31926.CDS.4054 or g.31926.CDS.2448 or g.31926.CDS.4415 or g.31926.CDS.4853 or g.31926.CDS.4555) or (g.31926.CDS.1714 or g.31926.CDS.2415 or g.31926.CDS.816 or g.31926.CDS.4547 or g.31926.CDS.2627 or g.31926.CDS.4009 or g.31926.CDS.3118 or g.31926.CDS.35 or g.31926.CDS.4531 or g.31926.CDS.3728 or g.31926.CDS.2955 or g.31926.CDS.1575 or g.31926.CDS.3161 or g.31926.CDS.3716 or g.31926.CDS.4053 or g.31926.CDS.3089 or g.31926.CDS.3047).